One subsystem of ecModel_batch (SysBioChalmers/EnzymeConstrained_humanModels), a genome-scale metabolic model of Homo sapiens: 308 reactions and 12 genes (part 2 of 2).

156. (No1)
   1.8769e-05 prot_P09110 [extracellular] + pmet_HMR_3421 [mitochondria] => 11 acetyl-CoA [mitochondria] + 6 FADH2 [mitochondria] + 10 H+ [mitochondria] + 10 NADH [mitochondria]
   Genes: ACAA1

157. (No2)
   1.5288e-06 prot_Q99714 [extracellular] + pmet_HMR_3421 [mitochondria] => 11 acetyl-CoA [mitochondria] + 6 FADH2 [mitochondria] + 10 H+ [mitochondria] + 10 NADH [mitochondria]
   Genes: HSD17B10

158. (No3)
   6.825e-06 prot_P49748 [extracellular] + pmet_HMR_3421 [mitochondria] => 11 acetyl-CoA [mitochondria] + 6 FADH2 [mitochondria] + 10 H+ [mitochondria] + 10 NADH [mitochondria]
   Genes: ACADVL

159. (No4)
   2.3837e-06 prot_P40939 [extracellular] + pmet_HMR_3421 [mitochondria] => 11 acetyl-CoA [mitochondria] + 6 FADH2 [mitochondria] + 10 H+ [mitochondria] + 10 NADH [mitochondria]
   Genes: HADHA

160. (No5)
   1.4468e-05 prot_P11310 [extracellular] + pmet_HMR_3421 [mitochondria] => 11 acetyl-CoA [mitochondria] + 6 FADH2 [mitochondria] + 10 H+ [mitochondria] + 10 NADH [mitochondria]
   Genes: ACADM

161. (No6)
   4.9017e-08 prot_P30084 [extracellular] + pmet_HMR_3421 [mitochondria] => 11 acetyl-CoA [mitochondria] + 6 FADH2 [mitochondria] + 10 H+ [mitochondria] + 10 NADH [mitochondria]
   Genes: ECHS1

162. (No7)
   1.8769e-05 prot_P55084 [extracellular] + pmet_HMR_3421 [mitochondria] => 11 acetyl-CoA [mitochondria] + 6 FADH2 [mitochondria] + 10 H+ [mitochondria] + 10 NADH [mitochondria]
   Genes: HADHB

163. (No8)
   1.5288e-06 prot_Q16836 [extracellular] + pmet_HMR_3421 [mitochondria] => 11 acetyl-CoA [mitochondria] + 6 FADH2 [mitochondria] + 10 H+ [mitochondria] + 10 NADH [mitochondria]
   Genes: HADH

164. (No9)
   1.8769e-05 prot_P42765 [extracellular] + pmet_HMR_3421 [mitochondria] => 11 acetyl-CoA [mitochondria] + 6 FADH2 [mitochondria] + 10 H+ [mitochondria] + 10 NADH [mitochondria]
   Genes: ACAA2

165. (No10)
   2.8637e-08 prot_Q9H845 [extracellular] + pmet_HMR_3421 [mitochondria] => 11 acetyl-CoA [mitochondria] + 6 FADH2 [mitochondria] + 10 H+ [mitochondria] + 10 NADH [mitochondria]
   Genes: ACAD9

166. (arm)
   (4Z,7Z,10Z,13Z,16Z)-docosapentaenoyl-CoA + 10 CoA + 5 FAD + 10 H2O + 10 NAD+ => pmet_HMR_3422  (mitochondria)
   Genes: ACAA1 or HSD17B10 or ACADVL or HADHA or ACADM or ECHS1 or HADHB or HADH or ACAA2 or ACAD9

167. (No1)
   1.8769e-05 prot_P09110 [extracellular] + pmet_HMR_3422 [mitochondria] => 11 acetyl-CoA [mitochondria] + 5 FADH2 [mitochondria] + 10 H+ [mitochondria] + 10 NADH [mitochondria]
   Genes: ACAA1

168. (No2)
   1.5288e-06 prot_Q99714 [extracellular] + pmet_HMR_3422 [mitochondria] => 11 acetyl-CoA [mitochondria] + 5 FADH2 [mitochondria] + 10 H+ [mitochondria] + 10 NADH [mitochondria]
   Genes: HSD17B10

169. (No3)
   6.825e-06 prot_P49748 [extracellular] + pmet_HMR_3422 [mitochondria] => 11 acetyl-CoA [mitochondria] + 5 FADH2 [mitochondria] + 10 H+ [mitochondria] + 10 NADH [mitochondria]
   Genes: ACADVL

170. (No4)
   2.3837e-06 prot_P40939 [extracellular] + pmet_HMR_3422 [mitochondria] => 11 acetyl-CoA [mitochondria] + 5 FADH2 [mitochondria] + 10 H+ [mitochondria] + 10 NADH [mitochondria]
   Genes: HADHA

171. (No5)
   1.4468e-05 prot_P11310 [extracellular] + pmet_HMR_3422 [mitochondria] => 11 acetyl-CoA [mitochondria] + 5 FADH2 [mitochondria] + 10 H+ [mitochondria] + 10 NADH [mitochondria]
   Genes: ACADM

172. (No6)
   4.9017e-08 prot_P30084 [extracellular] + pmet_HMR_3422 [mitochondria] => 11 acetyl-CoA [mitochondria] + 5 FADH2 [mitochondria] + 10 H+ [mitochondria] + 10 NADH [mitochondria]
   Genes: ECHS1

173. (No7)
   1.8769e-05 prot_P55084 [extracellular] + pmet_HMR_3422 [mitochondria] => 11 acetyl-CoA [mitochondria] + 5 FADH2 [mitochondria] + 10 H+ [mitochondria] + 10 NADH [mitochondria]
   Genes: HADHB

174. (No8)
   1.5288e-06 prot_Q16836 [extracellular] + pmet_HMR_3422 [mitochondria] => 11 acetyl-CoA [mitochondria] + 5 FADH2 [mitochondria] + 10 H+ [mitochondria] + 10 NADH [mitochondria]
   Genes: HADH

175. (No9)
   1.8769e-05 prot_P42765 [extracellular] + pmet_HMR_3422 [mitochondria] => 11 acetyl-CoA [mitochondria] + 5 FADH2 [mitochondria] + 10 H+ [mitochondria] + 10 NADH [mitochondria]
   Genes: ACAA2

176. (No10)
   2.8637e-08 prot_Q9H845 [extracellular] + pmet_HMR_3422 [mitochondria] => 11 acetyl-CoA [mitochondria] + 5 FADH2 [mitochondria] + 10 H+ [mitochondria] + 10 NADH [mitochondria]
   Genes: ACAD9

177. (arm)
   (11Z,14Z)-eicosadienoyl-CoA + 9 CoA + 7 FAD + 9 H2O + 9 NAD+ => pmet_HMR_3423  (mitochondria)
   Genes: ACAA1 or HSD17B10 or ACADVL or HADHA or ACADM or ECHS1 or HADHB or HADH or ACAA2 or ACAD9

178. (No1)
   1.8769e-05 prot_P09110 [extracellular] + pmet_HMR_3423 [mitochondria] => 10 acetyl-CoA [mitochondria] + 7 FADH2 [mitochondria] + 9 H+ [mitochondria] + 9 NADH [mitochondria]
   Genes: ACAA1

179. (No2)
   1.3759e-06 prot_Q99714 [extracellular] + pmet_HMR_3423 [mitochondria] => 10 acetyl-CoA [mitochondria] + 7 FADH2 [mitochondria] + 9 H+ [mitochondria] + 9 NADH [mitochondria]
   Genes: HSD17B10

180. (No3)
   6.825e-06 prot_P49748 [extracellular] + pmet_HMR_3423 [mitochondria] => 10 acetyl-CoA [mitochondria] + 7 FADH2 [mitochondria] + 9 H+ [mitochondria] + 9 NADH [mitochondria]
   Genes: ACADVL

181. (No4)
   2.3837e-06 prot_P40939 [extracellular] + pmet_HMR_3423 [mitochondria] => 10 acetyl-CoA [mitochondria] + 7 FADH2 [mitochondria] + 9 H+ [mitochondria] + 9 NADH [mitochondria]
   Genes: HADHA

182. (No5)
   1.4468e-05 prot_P11310 [extracellular] + pmet_HMR_3423 [mitochondria] => 10 acetyl-CoA [mitochondria] + 7 FADH2 [mitochondria] + 9 H+ [mitochondria] + 9 NADH [mitochondria]
   Genes: ACADM

183. (No6)
   4.9017e-08 prot_P30084 [extracellular] + pmet_HMR_3423 [mitochondria] => 10 acetyl-CoA [mitochondria] + 7 FADH2 [mitochondria] + 9 H+ [mitochondria] + 9 NADH [mitochondria]
   Genes: ECHS1

184. (No7)
   1.8769e-05 prot_P55084 [extracellular] + pmet_HMR_3423 [mitochondria] => 10 acetyl-CoA [mitochondria] + 7 FADH2 [mitochondria] + 9 H+ [mitochondria] + 9 NADH [mitochondria]
   Genes: HADHB

185. (No8)
   1.3759e-06 prot_Q16836 [extracellular] + pmet_HMR_3423 [mitochondria] => 10 acetyl-CoA [mitochondria] + 7 FADH2 [mitochondria] + 9 H+ [mitochondria] + 9 NADH [mitochondria]
   Genes: HADH

186. (No9)
   1.8769e-05 prot_P42765 [extracellular] + pmet_HMR_3423 [mitochondria] => 10 acetyl-CoA [mitochondria] + 7 FADH2 [mitochondria] + 9 H+ [mitochondria] + 9 NADH [mitochondria]
   Genes: ACAA2

187. (No10)
   2.8637e-08 prot_Q9H845 [extracellular] + pmet_HMR_3423 [mitochondria] => 10 acetyl-CoA [mitochondria] + 7 FADH2 [mitochondria] + 9 H+ [mitochondria] + 9 NADH [mitochondria]
   Genes: ACAD9

188. (arm)
   (13Z,16Z)-docosadienoyl-CoA + 10 CoA + 8 FAD + 10 H2O + 10 NAD+ => pmet_HMR_3424  (mitochondria)
   Genes: ACAA1 or HSD17B10 or ACADVL or HADHA or ACADM or ECHS1 or HADHB or HADH or ACAA2 or ACAD9

189. (No1)
   1.8769e-05 prot_P09110 [extracellular] + pmet_HMR_3424 [mitochondria] => 11 acetyl-CoA [mitochondria] + 8 FADH2 [mitochondria] + 10 H+ [mitochondria] + 10 NADH [mitochondria]
   Genes: ACAA1

190. (No2)
   1.5288e-06 prot_Q99714 [extracellular] + pmet_HMR_3424 [mitochondria] => 11 acetyl-CoA [mitochondria] + 8 FADH2 [mitochondria] + 10 H+ [mitochondria] + 10 NADH [mitochondria]
   Genes: HSD17B10

191. (No3)
   6.825e-06 prot_P49748 [extracellular] + pmet_HMR_3424 [mitochondria] => 11 acetyl-CoA [mitochondria] + 8 FADH2 [mitochondria] + 10 H+ [mitochondria] + 10 NADH [mitochondria]
   Genes: ACADVL

192. (No4)
   2.3837e-06 prot_P40939 [extracellular] + pmet_HMR_3424 [mitochondria] => 11 acetyl-CoA [mitochondria] + 8 FADH2 [mitochondria] + 10 H+ [mitochondria] + 10 NADH [mitochondria]
   Genes: HADHA

193. (No5)
   1.4468e-05 prot_P11310 [extracellular] + pmet_HMR_3424 [mitochondria] => 11 acetyl-CoA [mitochondria] + 8 FADH2 [mitochondria] + 10 H+ [mitochondria] + 10 NADH [mitochondria]
   Genes: ACADM

194. (No6)
   4.9017e-08 prot_P30084 [extracellular] + pmet_HMR_3424 [mitochondria] => 11 acetyl-CoA [mitochondria] + 8 FADH2 [mitochondria] + 10 H+ [mitochondria] + 10 NADH [mitochondria]
   Genes: ECHS1

195. (No7)
   1.8769e-05 prot_P55084 [extracellular] + pmet_HMR_3424 [mitochondria] => 11 acetyl-CoA [mitochondria] + 8 FADH2 [mitochondria] + 10 H+ [mitochondria] + 10 NADH [mitochondria]
   Genes: HADHB

196. (No8)
   1.5288e-06 prot_Q16836 [extracellular] + pmet_HMR_3424 [mitochondria] => 11 acetyl-CoA [mitochondria] + 8 FADH2 [mitochondria] + 10 H+ [mitochondria] + 10 NADH [mitochondria]
   Genes: HADH

197. (No9)
   1.8769e-05 prot_P42765 [extracellular] + pmet_HMR_3424 [mitochondria] => 11 acetyl-CoA [mitochondria] + 8 FADH2 [mitochondria] + 10 H+ [mitochondria] + 10 NADH [mitochondria]
   Genes: ACAA2

198. (No10)
   2.8637e-08 prot_Q9H845 [extracellular] + pmet_HMR_3424 [mitochondria] => 11 acetyl-CoA [mitochondria] + 8 FADH2 [mitochondria] + 10 H+ [mitochondria] + 10 NADH [mitochondria]
   Genes: ACAD9

199. (arm)
   10,13,16-docosatrienoyl-CoA + 10 CoA + 7 FAD + 10 H2O + 10 NAD+ => pmet_HMR_3425  (mitochondria)
   Genes: ACAA1 or HSD17B10 or ACADVL or HADHA or ACADM or ECHS1 or HADHB or HADH or ACAA2 or ACAD9

200. (No1)
   1.8769e-05 prot_P09110 [extracellular] + pmet_HMR_3425 [mitochondria] => 11 acetyl-CoA [mitochondria] + 7 FADH2 [mitochondria] + 10 H+ [mitochondria] + 10 NADH [mitochondria]
   Genes: ACAA1

201. (No2)
   1.5288e-06 prot_Q99714 [extracellular] + pmet_HMR_3425 [mitochondria] => 11 acetyl-CoA [mitochondria] + 7 FADH2 [mitochondria] + 10 H+ [mitochondria] + 10 NADH [mitochondria]
   Genes: HSD17B10

202. (No3)
   6.825e-06 prot_P49748 [extracellular] + pmet_HMR_3425 [mitochondria] => 11 acetyl-CoA [mitochondria] + 7 FADH2 [mitochondria] + 10 H+ [mitochondria] + 10 NADH [mitochondria]
   Genes: ACADVL

203. (No4)
   2.3837e-06 prot_P40939 [extracellular] + pmet_HMR_3425 [mitochondria] => 11 acetyl-CoA [mitochondria] + 7 FADH2 [mitochondria] + 10 H+ [mitochondria] + 10 NADH [mitochondria]
   Genes: HADHA

204. (No5)
   1.4468e-05 prot_P11310 [extracellular] + pmet_HMR_3425 [mitochondria] => 11 acetyl-CoA [mitochondria] + 7 FADH2 [mitochondria] + 10 H+ [mitochondria] + 10 NADH [mitochondria]
   Genes: ACADM

205. (No6)
   4.9017e-08 prot_P30084 [extracellular] + pmet_HMR_3425 [mitochondria] => 11 acetyl-CoA [mitochondria] + 7 FADH2 [mitochondria] + 10 H+ [mitochondria] + 10 NADH [mitochondria]
   Genes: ECHS1

206. (No7)
   1.8769e-05 prot_P55084 [extracellular] + pmet_HMR_3425 [mitochondria] => 11 acetyl-CoA [mitochondria] + 7 FADH2 [mitochondria] + 10 H+ [mitochondria] + 10 NADH [mitochondria]
   Genes: HADHB

207. (No8)
   1.5288e-06 prot_Q16836 [extracellular] + pmet_HMR_3425 [mitochondria] => 11 acetyl-CoA [mitochondria] + 7 FADH2 [mitochondria] + 10 H+ [mitochondria] + 10 NADH [mitochondria]
   Genes: HADH

208. (No9)
   1.8769e-05 prot_P42765 [extracellular] + pmet_HMR_3425 [mitochondria] => 11 acetyl-CoA [mitochondria] + 7 FADH2 [mitochondria] + 10 H+ [mitochondria] + 10 NADH [mitochondria]
   Genes: ACAA2

209. (No10)
   2.8637e-08 prot_Q9H845 [extracellular] + pmet_HMR_3425 [mitochondria] => 11 acetyl-CoA [mitochondria] + 7 FADH2 [mitochondria] + 10 H+ [mitochondria] + 10 NADH [mitochondria]
   Genes: ACAD9

210. (arm)
   8 CoA + 5 FAD + 8 H2O + linolenoyl-CoA + 8 NAD+ => pmet_HMR_3426  (mitochondria)
   Genes: ACAA1 or HSD17B10 or ACADVL or HADHA or ACADM or ECHS1 or HADHB or HADH or ACAA2 or ACAD9

211. (No1)
   1.8769e-05 prot_P09110 [extracellular] + pmet_HMR_3426 [mitochondria] => 9 acetyl-CoA [mitochondria] + 5 FADH2 [mitochondria] + 8 H+ [mitochondria] + 8 NADH [mitochondria]
   Genes: ACAA1

212. (No2)
   1.223e-06 prot_Q99714 [extracellular] + pmet_HMR_3426 [mitochondria] => 9 acetyl-CoA [mitochondria] + 5 FADH2 [mitochondria] + 8 H+ [mitochondria] + 8 NADH [mitochondria]
   Genes: HSD17B10

213. (No3)
   6.825e-06 prot_P49748 [extracellular] + pmet_HMR_3426 [mitochondria] => 9 acetyl-CoA [mitochondria] + 5 FADH2 [mitochondria] + 8 H+ [mitochondria] + 8 NADH [mitochondria]
   Genes: ACADVL

214. (No4)
   2.3837e-06 prot_P40939 [extracellular] + pmet_HMR_3426 [mitochondria] => 9 acetyl-CoA [mitochondria] + 5 FADH2 [mitochondria] + 8 H+ [mitochondria] + 8 NADH [mitochondria]
   Genes: HADHA

215. (No5)
   1.4468e-05 prot_P11310 [extracellular] + pmet_HMR_3426 [mitochondria] => 9 acetyl-CoA [mitochondria] + 5 FADH2 [mitochondria] + 8 H+ [mitochondria] + 8 NADH [mitochondria]
   Genes: ACADM

216. (No6)
   4.9017e-08 prot_P30084 [extracellular] + pmet_HMR_3426 [mitochondria] => 9 acetyl-CoA [mitochondria] + 5 FADH2 [mitochondria] + 8 H+ [mitochondria] + 8 NADH [mitochondria]
   Genes: ECHS1

217. (No7)
   1.8769e-05 prot_P55084 [extracellular] + pmet_HMR_3426 [mitochondria] => 9 acetyl-CoA [mitochondria] + 5 FADH2 [mitochondria] + 8 H+ [mitochondria] + 8 NADH [mitochondria]
   Genes: HADHB

218. (No8)
   1.223e-06 prot_Q16836 [extracellular] + pmet_HMR_3426 [mitochondria] => 9 acetyl-CoA [mitochondria] + 5 FADH2 [mitochondria] + 8 H+ [mitochondria] + 8 NADH [mitochondria]
   Genes: HADH

219. (No9)
   1.8769e-05 prot_P42765 [extracellular] + pmet_HMR_3426 [mitochondria] => 9 acetyl-CoA [mitochondria] + 5 FADH2 [mitochondria] + 8 H+ [mitochondria] + 8 NADH [mitochondria]
   Genes: ACAA2

220. (No10)
   2.8637e-08 prot_Q9H845 [extracellular] + pmet_HMR_3426 [mitochondria] => 9 acetyl-CoA [mitochondria] + 5 FADH2 [mitochondria] + 8 H+ [mitochondria] + 8 NADH [mitochondria]
   Genes: ACAD9

221. (arm)
   (6Z,9Z,12Z,15Z)-octadecatetraenoyl-CoA + 8 CoA + 4 FAD + 8 H2O + 8 NAD+ => pmet_HMR_9719  (mitochondria)
   Genes: ACAA1 or HSD17B10 or ACADVL or HADHA or ACADM or ECHS1 or HADHB or HADH or ACAA2 or ACAD9

222. (No1)
   1.8769e-05 prot_P09110 [extracellular] + pmet_HMR_9719 [mitochondria] => 9 acetyl-CoA [mitochondria] + 4 FADH2 [mitochondria] + 8 H+ [mitochondria] + 8 NADH [mitochondria]
   Genes: ACAA1

223. (No2)
   1.223e-06 prot_Q99714 [extracellular] + pmet_HMR_9719 [mitochondria] => 9 acetyl-CoA [mitochondria] + 4 FADH2 [mitochondria] + 8 H+ [mitochondria] + 8 NADH [mitochondria]
   Genes: HSD17B10

224. (No3)
   6.825e-06 prot_P49748 [extracellular] + pmet_HMR_9719 [mitochondria] => 9 acetyl-CoA [mitochondria] + 4 FADH2 [mitochondria] + 8 H+ [mitochondria] + 8 NADH [mitochondria]
   Genes: ACADVL

225. (No4)
   2.3837e-06 prot_P40939 [extracellular] + pmet_HMR_9719 [mitochondria] => 9 acetyl-CoA [mitochondria] + 4 FADH2 [mitochondria] + 8 H+ [mitochondria] + 8 NADH [mitochondria]
   Genes: HADHA

226. (No5)
   1.4468e-05 prot_P11310 [extracellular] + pmet_HMR_9719 [mitochondria] => 9 acetyl-CoA [mitochondria] + 4 FADH2 [mitochondria] + 8 H+ [mitochondria] + 8 NADH [mitochondria]
   Genes: ACADM

227. (No6)
   4.9017e-08 prot_P30084 [extracellular] + pmet_HMR_9719 [mitochondria] => 9 acetyl-CoA [mitochondria] + 4 FADH2 [mitochondria] + 8 H+ [mitochondria] + 8 NADH [mitochondria]
   Genes: ECHS1

228. (No7)
   1.8769e-05 prot_P55084 [extracellular] + pmet_HMR_9719 [mitochondria] => 9 acetyl-CoA [mitochondria] + 4 FADH2 [mitochondria] + 8 H+ [mitochondria] + 8 NADH [mitochondria]
   Genes: HADHB

229. (No8)
   1.223e-06 prot_Q16836 [extracellular] + pmet_HMR_9719 [mitochondria] => 9 acetyl-CoA [mitochondria] + 4 FADH2 [mitochondria] + 8 H+ [mitochondria] + 8 NADH [mitochondria]
   Genes: HADH

230. (No9)
   1.8769e-05 prot_P42765 [extracellular] + pmet_HMR_9719 [mitochondria] => 9 acetyl-CoA [mitochondria] + 4 FADH2 [mitochondria] + 8 H+ [mitochondria] + 8 NADH [mitochondria]
   Genes: ACAA2

231. (No10)
   2.8637e-08 prot_Q9H845 [extracellular] + pmet_HMR_9719 [mitochondria] => 9 acetyl-CoA [mitochondria] + 4 FADH2 [mitochondria] + 8 H+ [mitochondria] + 8 NADH [mitochondria]
   Genes: ACAD9

232. (arm)
   (8Z,11Z,14Z,17Z)-eicosatetraenoyl-CoA + 9 CoA + 5 FAD + 9 H2O + 9 NAD+ => pmet_HMR_3427  (mitochondria)
   Genes: ACAA1 or HSD17B10 or ACADVL or HADHA or ACADM or ECHS1 or HADHB or HADH or ACAA2 or ACAD9

233. (No1)
   1.8769e-05 prot_P09110 [extracellular] + pmet_HMR_3427 [mitochondria] => 10 acetyl-CoA [mitochondria] + 5 FADH2 [mitochondria] + 9 H+ [mitochondria] + 9 NADH [mitochondria]
   Genes: ACAA1

234. (No2)
   1.3759e-06 prot_Q99714 [extracellular] + pmet_HMR_3427 [mitochondria] => 10 acetyl-CoA [mitochondria] + 5 FADH2 [mitochondria] + 9 H+ [mitochondria] + 9 NADH [mitochondria]
   Genes: HSD17B10

235. (No3)
   6.825e-06 prot_P49748 [extracellular] + pmet_HMR_3427 [mitochondria] => 10 acetyl-CoA [mitochondria] + 5 FADH2 [mitochondria] + 9 H+ [mitochondria] + 9 NADH [mitochondria]
   Genes: ACADVL

236. (No4)
   2.3837e-06 prot_P40939 [extracellular] + pmet_HMR_3427 [mitochondria] => 10 acetyl-CoA [mitochondria] + 5 FADH2 [mitochondria] + 9 H+ [mitochondria] + 9 NADH [mitochondria]
   Genes: HADHA

237. (No5)
   1.4468e-05 prot_P11310 [extracellular] + pmet_HMR_3427 [mitochondria] => 10 acetyl-CoA [mitochondria] + 5 FADH2 [mitochondria] + 9 H+ [mitochondria] + 9 NADH [mitochondria]
   Genes: ACADM

238. (No6)
   4.9017e-08 prot_P30084 [extracellular] + pmet_HMR_3427 [mitochondria] => 10 acetyl-CoA [mitochondria] + 5 FADH2 [mitochondria] + 9 H+ [mitochondria] + 9 NADH [mitochondria]
   Genes: ECHS1

239. (No7)
   1.8769e-05 prot_P55084 [extracellular] + pmet_HMR_3427 [mitochondria] => 10 acetyl-CoA [mitochondria] + 5 FADH2 [mitochondria] + 9 H+ [mitochondria] + 9 NADH [mitochondria]
   Genes: HADHB

240. (No8)
   1.3759e-06 prot_Q16836 [extracellular] + pmet_HMR_3427 [mitochondria] => 10 acetyl-CoA [mitochondria] + 5 FADH2 [mitochondria] + 9 H+ [mitochondria] + 9 NADH [mitochondria]
   Genes: HADH

241. (No9)
   1.8769e-05 prot_P42765 [extracellular] + pmet_HMR_3427 [mitochondria] => 10 acetyl-CoA [mitochondria] + 5 FADH2 [mitochondria] + 9 H+ [mitochondria] + 9 NADH [mitochondria]
   Genes: ACAA2

242. (No10)
   2.8637e-08 prot_Q9H845 [extracellular] + pmet_HMR_3427 [mitochondria] => 10 acetyl-CoA [mitochondria] + 5 FADH2 [mitochondria] + 9 H+ [mitochondria] + 9 NADH [mitochondria]
   Genes: ACAD9

243. (arm)
   (5Z,8Z,11Z,14Z,17Z)-eicosapentaenoyl-CoA + 9 CoA + 4 FAD + 9 H2O + 9 NAD+ => pmet_HMR_3428  (mitochondria)
   Genes: ACAA1 or HSD17B10 or ACADVL or HADHA or ACADM or ECHS1 or HADHB or HADH or ACAA2 or ACAD9

244. (No1)
   1.8769e-05 prot_P09110 [extracellular] + pmet_HMR_3428 [mitochondria] => 10 acetyl-CoA [mitochondria] + 4 FADH2 [mitochondria] + 9 H+ [mitochondria] + 9 NADH [mitochondria]
   Genes: ACAA1

245. (No2)
   1.3759e-06 prot_Q99714 [extracellular] + pmet_HMR_3428 [mitochondria] => 10 acetyl-CoA [mitochondria] + 4 FADH2 [mitochondria] + 9 H+ [mitochondria] + 9 NADH [mitochondria]
   Genes: HSD17B10

246. (No3)
   6.825e-06 prot_P49748 [extracellular] + pmet_HMR_3428 [mitochondria] => 10 acetyl-CoA [mitochondria] + 4 FADH2 [mitochondria] + 9 H+ [mitochondria] + 9 NADH [mitochondria]
   Genes: ACADVL

247. (No4)
   2.3837e-06 prot_P40939 [extracellular] + pmet_HMR_3428 [mitochondria] => 10 acetyl-CoA [mitochondria] + 4 FADH2 [mitochondria] + 9 H+ [mitochondria] + 9 NADH [mitochondria]
   Genes: HADHA

248. (No5)
   1.4468e-05 prot_P11310 [extracellular] + pmet_HMR_3428 [mitochondria] => 10 acetyl-CoA [mitochondria] + 4 FADH2 [mitochondria] + 9 H+ [mitochondria] + 9 NADH [mitochondria]
   Genes: ACADM

249. (No6)
   4.9017e-08 prot_P30084 [extracellular] + pmet_HMR_3428 [mitochondria] => 10 acetyl-CoA [mitochondria] + 4 FADH2 [mitochondria] + 9 H+ [mitochondria] + 9 NADH [mitochondria]
   Genes: ECHS1

250. (No7)
   1.8769e-05 prot_P55084 [extracellular] + pmet_HMR_3428 [mitochondria] => 10 acetyl-CoA [mitochondria] + 4 FADH2 [mitochondria] + 9 H+ [mitochondria] + 9 NADH [mitochondria]
   Genes: HADHB

251. (No8)
   1.3759e-06 prot_Q16836 [extracellular] + pmet_HMR_3428 [mitochondria] => 10 acetyl-CoA [mitochondria] + 4 FADH2 [mitochondria] + 9 H+ [mitochondria] + 9 NADH [mitochondria]
   Genes: HADH

252. (No9)
   1.8769e-05 prot_P42765 [extracellular] + pmet_HMR_3428 [mitochondria] => 10 acetyl-CoA [mitochondria] + 4 FADH2 [mitochondria] + 9 H+ [mitochondria] + 9 NADH [mitochondria]
   Genes: ACAA2

253. (No10)
   2.8637e-08 prot_Q9H845 [extracellular] + pmet_HMR_3428 [mitochondria] => 10 acetyl-CoA [mitochondria] + 4 FADH2 [mitochondria] + 9 H+ [mitochondria] + 9 NADH [mitochondria]
   Genes: ACAD9

254. (arm)
   (7Z,10Z,13Z,16Z,19Z)-docosapentaenoyl-CoA + 10 CoA + 5 FAD + 10 H2O + 10 NAD+ => pmet_HMR_3429  (mitochondria)
   Genes: ACAA1 or HSD17B10 or ACADVL or HADHA or ACADM or ECHS1 or HADHB or HADH or ACAA2 or ACAD9

255. (No1)
   1.8769e-05 prot_P09110 [extracellular] + pmet_HMR_3429 [mitochondria] => 11 acetyl-CoA [mitochondria] + 5 FADH2 [mitochondria] + 10 H+ [mitochondria] + 10 NADH [mitochondria]
   Genes: ACAA1

256. (No2)
   1.5288e-06 prot_Q99714 [extracellular] + pmet_HMR_3429 [mitochondria] => 11 acetyl-CoA [mitochondria] + 5 FADH2 [mitochondria] + 10 H+ [mitochondria] + 10 NADH [mitochondria]
   Genes: HSD17B10

257. (No3)
   6.825e-06 prot_P49748 [extracellular] + pmet_HMR_3429 [mitochondria] => 11 acetyl-CoA [mitochondria] + 5 FADH2 [mitochondria] + 10 H+ [mitochondria] + 10 NADH [mitochondria]
   Genes: ACADVL

258. (No4)
   2.3837e-06 prot_P40939 [extracellular] + pmet_HMR_3429 [mitochondria] => 11 acetyl-CoA [mitochondria] + 5 FADH2 [mitochondria] + 10 H+ [mitochondria] + 10 NADH [mitochondria]
   Genes: HADHA

259. (No5)
   1.4468e-05 prot_P11310 [extracellular] + pmet_HMR_3429 [mitochondria] => 11 acetyl-CoA [mitochondria] + 5 FADH2 [mitochondria] + 10 H+ [mitochondria] + 10 NADH [mitochondria]
   Genes: ACADM

260. (No6)
   4.9017e-08 prot_P30084 [extracellular] + pmet_HMR_3429 [mitochondria] => 11 acetyl-CoA [mitochondria] + 5 FADH2 [mitochondria] + 10 H+ [mitochondria] + 10 NADH [mitochondria]
   Genes: ECHS1

261. (No7)
   1.8769e-05 prot_P55084 [extracellular] + pmet_HMR_3429 [mitochondria] => 11 acetyl-CoA [mitochondria] + 5 FADH2 [mitochondria] + 10 H+ [mitochondria] + 10 NADH [mitochondria]
   Genes: HADHB

262. (No8)
   1.5288e-06 prot_Q16836 [extracellular] + pmet_HMR_3429 [mitochondria] => 11 acetyl-CoA [mitochondria] + 5 FADH2 [mitochondria] + 10 H+ [mitochondria] + 10 NADH [mitochondria]
   Genes: HADH

263. (No9)
   1.8769e-05 prot_P42765 [extracellular] + pmet_HMR_3429 [mitochondria] => 11 acetyl-CoA [mitochondria] + 5 FADH2 [mitochondria] + 10 H+ [mitochondria] + 10 NADH [mitochondria]
   Genes: ACAA2

264. (No10)
   2.8637e-08 prot_Q9H845 [extracellular] + pmet_HMR_3429 [mitochondria] => 11 acetyl-CoA [mitochondria] + 5 FADH2 [mitochondria] + 10 H+ [mitochondria] + 10 NADH [mitochondria]
   Genes: ACAD9

265. (arm)
   (4Z,7Z,10Z,13Z,16Z,19Z)-docosahexaenoyl-CoA + 10 CoA + 4 FAD + 10 H2O + 10 NAD+ => pmet_HMR_3430  (mitochondria)
   Genes: ACAA1 or HSD17B10 or ACADVL or HADHA or ACADM or ECHS1 or HADHB or HADH or ACAA2 or ACAD9

266. (No1)
   1.8769e-05 prot_P09110 [extracellular] + pmet_HMR_3430 [mitochondria] => 11 acetyl-CoA [mitochondria] + 4 FADH2 [mitochondria] + 10 H+ [mitochondria] + 10 NADH [mitochondria]
   Genes: ACAA1

267. (No2)
   1.5288e-06 prot_Q99714 [extracellular] + pmet_HMR_3430 [mitochondria] => 11 acetyl-CoA [mitochondria] + 4 FADH2 [mitochondria] + 10 H+ [mitochondria] + 10 NADH [mitochondria]
   Genes: HSD17B10

268. (No3)
   6.825e-06 prot_P49748 [extracellular] + pmet_HMR_3430 [mitochondria] => 11 acetyl-CoA [mitochondria] + 4 FADH2 [mitochondria] + 10 H+ [mitochondria] + 10 NADH [mitochondria]
   Genes: ACADVL

269. (No4)
   2.3837e-06 prot_P40939 [extracellular] + pmet_HMR_3430 [mitochondria] => 11 acetyl-CoA [mitochondria] + 4 FADH2 [mitochondria] + 10 H+ [mitochondria] + 10 NADH [mitochondria]
   Genes: HADHA

270. (No5)
   1.4468e-05 prot_P11310 [extracellular] + pmet_HMR_3430 [mitochondria] => 11 acetyl-CoA [mitochondria] + 4 FADH2 [mitochondria] + 10 H+ [mitochondria] + 10 NADH [mitochondria]
   Genes: ACADM

271. (No6)
   4.9017e-08 prot_P30084 [extracellular] + pmet_HMR_3430 [mitochondria] => 11 acetyl-CoA [mitochondria] + 4 FADH2 [mitochondria] + 10 H+ [mitochondria] + 10 NADH [mitochondria]
   Genes: ECHS1

272. (No7)
   1.8769e-05 prot_P55084 [extracellular] + pmet_HMR_3430 [mitochondria] => 11 acetyl-CoA [mitochondria] + 4 FADH2 [mitochondria] + 10 H+ [mitochondria] + 10 NADH [mitochondria]
   Genes: HADHB

273. (No8)
   1.5288e-06 prot_Q16836 [extracellular] + pmet_HMR_3430 [mitochondria] => 11 acetyl-CoA [mitochondria] + 4 FADH2 [mitochondria] + 10 H+ [mitochondria] + 10 NADH [mitochondria]
   Genes: HADH

274. (No9)
   1.8769e-05 prot_P42765 [extracellular] + pmet_HMR_3430 [mitochondria] => 11 acetyl-CoA [mitochondria] + 4 FADH2 [mitochondria] + 10 H+ [mitochondria] + 10 NADH [mitochondria]
   Genes: ACAA2

275. (No10)
   2.8637e-08 prot_Q9H845 [extracellular] + pmet_HMR_3430 [mitochondria] => 11 acetyl-CoA [mitochondria] + 4 FADH2 [mitochondria] + 10 H+ [mitochondria] + 10 NADH [mitochondria]
   Genes: ACAD9

276. (arm)
   (11Z,14Z,17Z)-eicosatrienoyl-CoA + 9 CoA + 6 FAD + 9 H2O + 9 NAD+ => pmet_HMR_3431  (mitochondria)
   Genes: ACAA1 or HSD17B10 or ACADVL or HADHA or ACADM or ECHS1 or HADHB or HADH or ACAA2 or ACAD9

277. (No1)
   1.8769e-05 prot_P09110 [extracellular] + pmet_HMR_3431 [mitochondria] => 10 acetyl-CoA [mitochondria] + 6 FADH2 [mitochondria] + 9 H+ [mitochondria] + 9 NADH [mitochondria]
   Genes: ACAA1

278. (No2)
   1.3759e-06 prot_Q99714 [extracellular] + pmet_HMR_3431 [mitochondria] => 10 acetyl-CoA [mitochondria] + 6 FADH2 [mitochondria] + 9 H+ [mitochondria] + 9 NADH [mitochondria]
   Genes: HSD17B10

279. (No3)
   6.825e-06 prot_P49748 [extracellular] + pmet_HMR_3431 [mitochondria] => 10 acetyl-CoA [mitochondria] + 6 FADH2 [mitochondria] + 9 H+ [mitochondria] + 9 NADH [mitochondria]
   Genes: ACADVL

280. (No4)
   2.3837e-06 prot_P40939 [extracellular] + pmet_HMR_3431 [mitochondria] => 10 acetyl-CoA [mitochondria] + 6 FADH2 [mitochondria] + 9 H+ [mitochondria] + 9 NADH [mitochondria]
   Genes: HADHA

281. (No5)
   1.4468e-05 prot_P11310 [extracellular] + pmet_HMR_3431 [mitochondria] => 10 acetyl-CoA [mitochondria] + 6 FADH2 [mitochondria] + 9 H+ [mitochondria] + 9 NADH [mitochondria]
   Genes: ACADM

282. (No6)
   4.9017e-08 prot_P30084 [extracellular] + pmet_HMR_3431 [mitochondria] => 10 acetyl-CoA [mitochondria] + 6 FADH2 [mitochondria] + 9 H+ [mitochondria] + 9 NADH [mitochondria]
   Genes: ECHS1

283. (No7)
   1.8769e-05 prot_P55084 [extracellular] + pmet_HMR_3431 [mitochondria] => 10 acetyl-CoA [mitochondria] + 6 FADH2 [mitochondria] + 9 H+ [mitochondria] + 9 NADH [mitochondria]
   Genes: HADHB

284. (No8)
   1.3759e-06 prot_Q16836 [extracellular] + pmet_HMR_3431 [mitochondria] => 10 acetyl-CoA [mitochondria] + 6 FADH2 [mitochondria] + 9 H+ [mitochondria] + 9 NADH [mitochondria]
   Genes: HADH

285. (No9)
   1.8769e-05 prot_P42765 [extracellular] + pmet_HMR_3431 [mitochondria] => 10 acetyl-CoA [mitochondria] + 6 FADH2 [mitochondria] + 9 H+ [mitochondria] + 9 NADH [mitochondria]
   Genes: ACAA2

286. (No10)
   2.8637e-08 prot_Q9H845 [extracellular] + pmet_HMR_3431 [mitochondria] => 10 acetyl-CoA [mitochondria] + 6 FADH2 [mitochondria] + 9 H+ [mitochondria] + 9 NADH [mitochondria]
   Genes: ACAD9

287. (arm)
   13,16,19-docosatrienoyl-CoA + 10 CoA + 7 FAD + 10 H2O + 10 NAD+ => pmet_HMR_3432  (mitochondria)
   Genes: ACAA1 or HSD17B10 or ACADVL or HADHA or ACADM or ECHS1 or HADHB or HADH or ACAA2 or ACAD9

288. (No1)
   1.8769e-05 prot_P09110 [extracellular] + pmet_HMR_3432 [mitochondria] => 11 acetyl-CoA [mitochondria] + 7 FADH2 [mitochondria] + 10 H+ [mitochondria] + 10 NADH [mitochondria]
   Genes: ACAA1

289. (No2)
   1.5288e-06 prot_Q99714 [extracellular] + pmet_HMR_3432 [mitochondria] => 11 acetyl-CoA [mitochondria] + 7 FADH2 [mitochondria] + 10 H+ [mitochondria] + 10 NADH [mitochondria]
   Genes: HSD17B10

290. (No3)
   6.825e-06 prot_P49748 [extracellular] + pmet_HMR_3432 [mitochondria] => 11 acetyl-CoA [mitochondria] + 7 FADH2 [mitochondria] + 10 H+ [mitochondria] + 10 NADH [mitochondria]
   Genes: ACADVL

291. (No4)
   2.3837e-06 prot_P40939 [extracellular] + pmet_HMR_3432 [mitochondria] => 11 acetyl-CoA [mitochondria] + 7 FADH2 [mitochondria] + 10 H+ [mitochondria] + 10 NADH [mitochondria]
   Genes: HADHA

292. (No5)
   1.4468e-05 prot_P11310 [extracellular] + pmet_HMR_3432 [mitochondria] => 11 acetyl-CoA [mitochondria] + 7 FADH2 [mitochondria] + 10 H+ [mitochondria] + 10 NADH [mitochondria]
   Genes: ACADM

293. (No6)
   4.9017e-08 prot_P30084 [extracellular] + pmet_HMR_3432 [mitochondria] => 11 acetyl-CoA [mitochondria] + 7 FADH2 [mitochondria] + 10 H+ [mitochondria] + 10 NADH [mitochondria]
   Genes: ECHS1

294. (No7)
   1.8769e-05 prot_P55084 [extracellular] + pmet_HMR_3432 [mitochondria] => 11 acetyl-CoA [mitochondria] + 7 FADH2 [mitochondria] + 10 H+ [mitochondria] + 10 NADH [mitochondria]
   Genes: HADHB

295. (No8)
   1.5288e-06 prot_Q16836 [extracellular] + pmet_HMR_3432 [mitochondria] => 11 acetyl-CoA [mitochondria] + 7 FADH2 [mitochondria] + 10 H+ [mitochondria] + 10 NADH [mitochondria]
   Genes: HADH

296. (No9)
   1.8769e-05 prot_P42765 [extracellular] + pmet_HMR_3432 [mitochondria] => 11 acetyl-CoA [mitochondria] + 7 FADH2 [mitochondria] + 10 H+ [mitochondria] + 10 NADH [mitochondria]
   Genes: ACAA2

297. (No10)
   2.8637e-08 prot_Q9H845 [extracellular] + pmet_HMR_3432 [mitochondria] => 11 acetyl-CoA [mitochondria] + 7 FADH2 [mitochondria] + 10 H+ [mitochondria] + 10 NADH [mitochondria]
   Genes: ACAD9

298. (arm)
   10,13,16,19-docosatetraenoyl-CoA + 10 CoA + 6 FAD + 10 H2O + 10 NAD+ => pmet_HMR_3433  (mitochondria)
   Genes: ACAA1 or HSD17B10 or ACADVL or HADHA or ACADM or ECHS1 or HADHB or HADH or ACAA2 or ACAD9

299. (No1)
   1.8769e-05 prot_P09110 [extracellular] + pmet_HMR_3433 [mitochondria] => 11 acetyl-CoA [mitochondria] + 6 FADH2 [mitochondria] + 10 H+ [mitochondria] + 10 NADH [mitochondria]
   Genes: ACAA1

300. (No2)
   1.5288e-06 prot_Q99714 [extracellular] + pmet_HMR_3433 [mitochondria] => 11 acetyl-CoA [mitochondria] + 6 FADH2 [mitochondria] + 10 H+ [mitochondria] + 10 NADH [mitochondria]
   Genes: HSD17B10

301. (No3)
   6.825e-06 prot_P49748 [extracellular] + pmet_HMR_3433 [mitochondria] => 11 acetyl-CoA [mitochondria] + 6 FADH2 [mitochondria] + 10 H+ [mitochondria] + 10 NADH [mitochondria]
   Genes: ACADVL

302. (No4)
   2.3837e-06 prot_P40939 [extracellular] + pmet_HMR_3433 [mitochondria] => 11 acetyl-CoA [mitochondria] + 6 FADH2 [mitochondria] + 10 H+ [mitochondria] + 10 NADH [mitochondria]
   Genes: HADHA

303. (No5)
   1.4468e-05 prot_P11310 [extracellular] + pmet_HMR_3433 [mitochondria] => 11 acetyl-CoA [mitochondria] + 6 FADH2 [mitochondria] + 10 H+ [mitochondria] + 10 NADH [mitochondria]
   Genes: ACADM

304. (No6)
   4.9017e-08 prot_P30084 [extracellular] + pmet_HMR_3433 [mitochondria] => 11 acetyl-CoA [mitochondria] + 6 FADH2 [mitochondria] + 10 H+ [mitochondria] + 10 NADH [mitochondria]
   Genes: ECHS1

305. (No7)
   1.8769e-05 prot_P55084 [extracellular] + pmet_HMR_3433 [mitochondria] => 11 acetyl-CoA [mitochondria] + 6 FADH2 [mitochondria] + 10 H+ [mitochondria] + 10 NADH [mitochondria]
   Genes: HADHB

306. (No8)
   1.5288e-06 prot_Q16836 [extracellular] + pmet_HMR_3433 [mitochondria] => 11 acetyl-CoA [mitochondria] + 6 FADH2 [mitochondria] + 10 H+ [mitochondria] + 10 NADH [mitochondria]
   Genes: HADH

307. (No9)
   1.8769e-05 prot_P42765 [extracellular] + pmet_HMR_3433 [mitochondria] => 11 acetyl-CoA [mitochondria] + 6 FADH2 [mitochondria] + 10 H+ [mitochondria] + 10 NADH [mitochondria]
   Genes: ACAA2

308. (No10)
   2.8637e-08 prot_Q9H845 [extracellular] + pmet_HMR_3433 [mitochondria] => 11 acetyl-CoA [mitochondria] + 6 FADH2 [mitochondria] + 10 H+ [mitochondria] + 10 NADH [mitochondria]
   Genes: ACAD9

Subsystem: Beta oxidation of even-chain fatty acids (mitochondrial)